Organism: Rattus norvegicus
Category: Metabolic

Summary
A triglyceride (TG, triacylglycerol, TAG, or triacylglyceride) is an ester derived from glycerol and three fatty acids. Triglycerides are the main constituents of body fat in humans and other animals, as well as vegetable fat. They are also present in the blood to enable the bidirectional transference of adipose fat and blood glucose from the liver, and are a major component of human skin oils (Wikipedia). De novo biosynthesis of triglycerides is also known as the phosphatidic acid pathway, and it is mainly associated with the liver and adipose tissue. All membrane-localized enzymes are coloured dark green in the image. First, dihydroxyacetone phosphate (or glycerone phosphate) from glycolysis is used by the cytosolic enzyme glycerol-3-phosphate dehydrogenase [NAD(+)] to synthesize sn-glycerol 3-phosphate. Second, the mitochondrial outer membrane enzyme glycerol-3-phosphate acyltransferase esterifies an acyl-group to the sn-1 position of sn-glycerol 3-phosphate to form 1-acyl-sn-glycerol 3-phosphate (lysophosphatidic acid or LPA). The next three steps are localized to the endoplasmic reticulum membrane. The enzyme 1-acyl-sn-glycerol-3-phosphate acyltransferase converts LPA into phosphatidic acid (1,2-diacyl-sn-glycerol 3-phosphate) by esterifying an acyl-group to the sn-2 position of the glycerol backbone. Next, magnesium-dependent phosphatidate phosphatase catalyzes the conversion of phosphatidic acid into diacylglycerol. Last, the enzyme diacylglycerol O-acyltransferase synthesizes triacylglycerol from diacylglycerol and a fatty acyl-CoA.

Reactions and transport
1. NADH + Dihydroxyacetone phosphate + Hydrogen Ion => NAD + Glycerol 3-phosphate; catalyst: Glycerol-3-phosphate dehydrogenase [NAD(+)], cytoplasmic (Gpd1l)
2. Octanoyl-CoA + Glycerol 3-phosphate => Coenzyme A + LPA(8:0/0:0); catalyst: Glycerol-3-phosphate acyltransferase 2, mitochondrial (Gpat2)
3. Transport: LPA(8:0/0:0) [Mitochondrial Outer Membrane] => LPA(8:0/0:0) [Endoplasmic Reticulum Membrane]
4. LPA(8:0/0:0) + Lauroyl-CoA => Coenzyme A + PA(8:0/12:0); catalyst: 1-acylglycerol-3-phosphate O-acyltransferase 1
5. PA(8:0/12:0) + Water => DG(8:0/12:0/0:0) + Phosphate; catalyst: Lipin 2
6. Palmityl-CoA + DG(8:0/12:0/0:0) => Coenzyme A + TG(8:0/12:0/16:0); catalyst: Diacylglycerol O-acyltransferase (Dgat1)

Linked pathways
Glycolysis via Dihydroxyacetone phosphate

Proteins
Glycerol-3-phosphate dehydrogenase [NAD(+)] (Gpd1l, D3ZAP9); Glycerol-3-phosphate acyltransferase 2, mitochondrial (Gpat2, D3ZI76); 1-acylglycerol-3-phosphate O-acyltransferase 1; Lipin 2; Diacylglycerol O-acyltransferase 1 (Dgat1, Q9ERM3)

Metabolites
Coenzyme A; DG(8:0/12:0/0:0); Dihydroxyacetone phosphate; Glycerol 3-phosphate; Hydrogen Ion; LPA(8:0/0:0); Lauroyl-CoA; NAD; NADH; Octanoyl-CoA; PA(8:0/12:0); Palmityl-CoA; Phosphate; TG(8:0/12:0/16:0); Water

Pathway: De Novo Triacylglycerol Biosynthesis TG(8:0/12:0/16:0) (SMP0104753, PW105794)